Metabolic pathways - Brucella melitensis bv. 1 16M (part 1 of 7)
KEGG pathway bme01100
Organism: Brucella melitensis bv. 1 16M (Prokaryotes > Bacteria > Alphaproteobacteria > Brucella)
The steps and any description are KEGG's general ones. This genome's genes are matched to them by orthology.
Class: Pathway map

Fatty acid biosynthesis, elongation (module M00083, complete in this genome):
1. Acetyl-[acyl-carrier protein] + Malonyl-[acyl-carrier protein] <=> Acetoacetyl-[acp]. Acetyl-[acyl-carrier protein] + Malonyl-[acyl-carrier protein] <=> Acetoacetyl-[acp] + CO2 + Acyl-carrier protein (R04355, EC 2.3.1.179, 2.3.1.41). Catalysed by 3-oxoacyl-[acyl-carrier-protein] synthase I: BMEI1957; 3-oxoacyl-[acyl-carrier-protein] synthase II: BMEI1112, BMEI1113, BMEI1473.
2. Acetoacetyl-[acp] <=> (3R)-3-Hydroxybutanoyl-[acyl-carrier protein]. (3R)-3-Hydroxybutanoyl-[acyl-carrier protein] + NADP+ <=> Acetoacetyl-[acp] + NADPH + H+ (R04533, EC 1.1.1.100). Catalysed by 3-oxoacyl-[acyl-carrier protein] reductase: BMEI0032, BMEI1477, BMEII0063, BMEII0283, BMEII0514, BMEII0872.
3. (3R)-3-Hydroxybutanoyl-[acyl-carrier protein] <=> But-2-enoyl-[acyl-carrier protein]. (3R)-3-Hydroxybutanoyl-[acyl-carrier protein] <=> But-2-enoyl-[acyl-carrier protein] + H2O (R04428, EC 4.2.1.59). Catalysed by 3-hydroxyacyl-[acyl-carrier protein] dehydratase / trans-2-decenoyl-[acyl-carrier protein] isomerase: BMEI1956; 3-hydroxyacyl-[acyl-carrier-protein] dehydratase: BMEI0832.
4. But-2-enoyl-[acyl-carrier protein] <=> Butyryl-[acp]. Butyryl-[acp] + NAD+ <=> But-2-enoyl-[acyl-carrier protein] + NADH + H+ (R04429, EC 1.3.1.9). Catalysed by enoyl-[acyl-carrier protein] reductase I: BMEI1512, BMEI1958. Alternatively: Butyryl-[acp] + NADP+ <=> But-2-enoyl-[acyl-carrier protein] + NADPH + H+ (R04430, EC 1.3.1.10). Catalysed by enoyl-[acyl-carrier protein] reductase I: BMEI1512, BMEI1958.
5. Butyryl-[acp] + Malonyl-[acyl-carrier protein] <=> 3-Oxohexanoyl-[acp]. Butyryl-[acp] + Malonyl-[acyl-carrier protein] <=> 3-Oxohexanoyl-[acp] + CO2 + Acyl-carrier protein (R04952, EC 2.3.1.179, 2.3.1.41). Catalysed by 3-oxoacyl-[acyl-carrier-protein] synthase I: BMEI1957; 3-oxoacyl-[acyl-carrier-protein] synthase II: BMEI1112, BMEI1113, BMEI1473.
6. 3-Oxohexanoyl-[acp] <=> (3R)-3-Hydroxyhexanoyl-[acyl-carrier protein]. (3R)-3-Hydroxyhexanoyl-[acyl-carrier protein] + NADP+ <=> 3-Oxohexanoyl-[acp] + NADPH + H+ (R04953, EC 1.1.1.100). Catalysed by 3-oxoacyl-[acyl-carrier protein] reductase: BMEI0032, BMEI1477, BMEII0063, BMEII0283, BMEII0514, BMEII0872.
7. (3R)-3-Hydroxyhexanoyl-[acyl-carrier protein] <=> trans-Hex-2-enoyl-[acp]. (3R)-3-Hydroxyhexanoyl-[acyl-carrier protein] <=> trans-Hex-2-enoyl-[acp] + H2O (R04954, EC 4.2.1.59). Catalysed by 3-hydroxyacyl-[acyl-carrier protein] dehydratase / trans-2-decenoyl-[acyl-carrier protein] isomerase: BMEI1956; 3-hydroxyacyl-[acyl-carrier-protein] dehydratase: BMEI0832.
8. trans-Hex-2-enoyl-[acp] <=> Hexanoyl-[acp]. Hexanoyl-[acp] + NAD+ <=> trans-Hex-2-enoyl-[acp] + NADH + H+ (R04955, EC 1.3.1.9). Catalysed by enoyl-[acyl-carrier protein] reductase I: BMEI1512, BMEI1958. Alternatively: Hexanoyl-[acp] + NADP+ <=> trans-Hex-2-enoyl-[acp] + NADPH + H+ (R04956, EC 1.3.1.10). Catalysed by enoyl-[acyl-carrier protein] reductase I: BMEI1512, BMEI1958.
9. Hexanoyl-[acp] + Malonyl-[acyl-carrier protein] <=> 3-Oxooctanoyl-[acp]. Hexanoyl-[acp] + Malonyl-[acyl-carrier protein] <=> 3-Oxooctanoyl-[acp] + CO2 + Acyl-carrier protein (R04957, EC 2.3.1.179, 2.3.1.41). Catalysed by 3-oxoacyl-[acyl-carrier-protein] synthase I: BMEI1957; 3-oxoacyl-[acyl-carrier-protein] synthase II: BMEI1112, BMEI1113, BMEI1473.
10. 3-Oxooctanoyl-[acp] <=> (3R)-3-Hydroxyoctanoyl-[acyl-carrier protein]. (3R)-3-Hydroxyoctanoyl-[acyl-carrier protein] + NADP+ <=> 3-Oxooctanoyl-[acp] + NADPH + H+ (R04536, EC 1.1.1.100). Catalysed by 3-oxoacyl-[acyl-carrier protein] reductase: BMEI0032, BMEI1477, BMEII0063, BMEII0283, BMEII0514, BMEII0872.
11. (3R)-3-Hydroxyoctanoyl-[acyl-carrier protein] <=> trans-Oct-2-enoyl-[acp]. (3R)-3-Hydroxyoctanoyl-[acyl-carrier protein] <=> trans-Oct-2-enoyl-[acp] + H2O (R04537, EC 4.2.1.59). Catalysed by 3-hydroxyacyl-[acyl-carrier protein] dehydratase / trans-2-decenoyl-[acyl-carrier protein] isomerase: BMEI1956; 3-hydroxyacyl-[acyl-carrier-protein] dehydratase: BMEI0832.
12. trans-Oct-2-enoyl-[acp] <=> Octanoyl-[acp]. Octanoyl-[acp] + NAD+ <=> trans-Oct-2-enoyl-[acp] + NADH + H+ (R04958, EC 1.3.1.9). Catalysed by enoyl-[acyl-carrier protein] reductase I: BMEI1512, BMEI1958. Alternatively: Octanoyl-[acp] + NADP+ <=> trans-Oct-2-enoyl-[acp] + NADPH + H+ (R04959, EC 1.3.1.10). Catalysed by enoyl-[acyl-carrier protein] reductase I: BMEI1512, BMEI1958.
13. Octanoyl-[acp] + Malonyl-[acyl-carrier protein] <=> 3-Oxodecanoyl-[acp]. Octanoyl-[acp] + Malonyl-[acyl-carrier protein] <=> 3-Oxodecanoyl-[acp] + CO2 + Acyl-carrier protein (R04960, EC 2.3.1.179, 2.3.1.41). Catalysed by 3-oxoacyl-[acyl-carrier-protein] synthase I: BMEI1957; 3-oxoacyl-[acyl-carrier-protein] synthase II: BMEI1112, BMEI1113, BMEI1473.
14. 3-Oxodecanoyl-[acp] <=> (3R)-3-Hydroxydecanoyl-[acyl-carrier protein]. (3R)-3-Hydroxydecanoyl-[acyl-carrier protein] + NADP+ <=> 3-Oxodecanoyl-[acp] + NADPH (R04534, EC 1.1.1.100). Catalysed by 3-oxoacyl-[acyl-carrier protein] reductase: BMEI0032, BMEI1477, BMEII0063, BMEII0283, BMEII0514, BMEII0872.
15. (3R)-3-Hydroxydecanoyl-[acyl-carrier protein] <=> trans-Dec-2-enoyl-[acp]. (3R)-3-Hydroxydecanoyl-[acyl-carrier protein] <=> trans-Dec-2-enoyl-[acp] + H2O (R04535, EC 4.2.1.59). Catalysed by 3-hydroxyacyl-[acyl-carrier protein] dehydratase / trans-2-decenoyl-[acyl-carrier protein] isomerase: BMEI1956; 3-hydroxyacyl-[acyl-carrier-protein] dehydratase: BMEI0832.
16. trans-Dec-2-enoyl-[acp] <=> Decanoyl-[acp]. Decanoyl-[acp] + NAD+ <=> trans-Dec-2-enoyl-[acp] + NADH + H+ (R04961, EC 1.3.1.9). Catalysed by enoyl-[acyl-carrier protein] reductase I: BMEI1512, BMEI1958. Alternatively: Decanoyl-[acp] + NADP+ <=> trans-Dec-2-enoyl-[acp] + NADPH + H+ (R04962, EC 1.3.1.10). Catalysed by enoyl-[acyl-carrier protein] reductase I: BMEI1512, BMEI1958.
17. Decanoyl-[acp] + Malonyl-[acyl-carrier protein] <=> 3-Oxododecanoyl-[acp]. Decanoyl-[acp] + Malonyl-[acyl-carrier protein] <=> 3-Oxododecanoyl-[acp] + CO2 + Acyl-carrier protein (R04963, EC 2.3.1.179, 2.3.1.41). Catalysed by 3-oxoacyl-[acyl-carrier-protein] synthase I: BMEI1957; 3-oxoacyl-[acyl-carrier-protein] synthase II: BMEI1112, BMEI1113, BMEI1473.
18. 3-Oxododecanoyl-[acp] <=> (3R)-3-Hydroxydodecanoyl-[acyl-carrier protein]. (3R)-3-Hydroxydodecanoyl-[acyl-carrier protein] + NADP+ <=> 3-Oxododecanoyl-[acp] + NADPH + H+ (R04964, EC 1.1.1.100). Catalysed by 3-oxoacyl-[acyl-carrier protein] reductase: BMEI0032, BMEI1477, BMEII0063, BMEII0283, BMEII0514, BMEII0872.
19. (3R)-3-Hydroxydodecanoyl-[acyl-carrier protein] <=> trans-Dodec-2-enoyl-[acp]. (3R)-3-Hydroxydodecanoyl-[acyl-carrier protein] <=> trans-Dodec-2-enoyl-[acp] + H2O (R04965, EC 4.2.1.59). Catalysed by 3-hydroxyacyl-[acyl-carrier protein] dehydratase / trans-2-decenoyl-[acyl-carrier protein] isomerase: BMEI1956; 3-hydroxyacyl-[acyl-carrier-protein] dehydratase: BMEI0832.
20. trans-Dodec-2-enoyl-[acp] <=> Dodecanoyl-[acyl-carrier protein]. Dodecanoyl-[acyl-carrier protein] + NAD+ <=> trans-Dodec-2-enoyl-[acp] + NADH + H+ (R04724, EC 1.3.1.9). Catalysed by enoyl-[acyl-carrier protein] reductase I: BMEI1512, BMEI1958. Alternatively: Dodecanoyl-[acyl-carrier protein] + NADP+ <=> trans-Dodec-2-enoyl-[acp] + NADPH + H+ (R04725, EC 1.3.1.10). Catalysed by enoyl-[acyl-carrier protein] reductase I: BMEI1512, BMEI1958.
21. Dodecanoyl-[acyl-carrier protein] + Malonyl-[acyl-carrier protein] <=> 3-Oxotetradecanoyl-[acp]. Dodecanoyl-[acyl-carrier protein] + Malonyl-[acyl-carrier protein] <=> 3-Oxotetradecanoyl-[acp] + CO2 + Acyl-carrier protein (R04726, EC 2.3.1.179, 2.3.1.41). Catalysed by 3-oxoacyl-[acyl-carrier-protein] synthase I: BMEI1957; 3-oxoacyl-[acyl-carrier-protein] synthase II: BMEI1112, BMEI1113, BMEI1473.
22. 3-Oxotetradecanoyl-[acp] <=> (3R)-3-Hydroxytetradecanoyl-[acyl-carrier protein]. (3R)-3-Hydroxytetradecanoyl-[acyl-carrier protein] + NADP+ <=> 3-Oxotetradecanoyl-[acp] + NADPH + H+ (R04566, EC 1.1.1.100). Catalysed by 3-oxoacyl-[acyl-carrier protein] reductase: BMEI0032, BMEI1477, BMEII0063, BMEII0283, BMEII0514, BMEII0872.
23. (3R)-3-Hydroxytetradecanoyl-[acyl-carrier protein] <=> trans-Tetradec-2-enoyl-[acp]. (3R)-3-Hydroxytetradecanoyl-[acyl-carrier protein] <=> trans-Tetradec-2-enoyl-[acp] + H2O (R04568, EC 4.2.1.59). Catalysed by 3-hydroxyacyl-[acyl-carrier protein] dehydratase / trans-2-decenoyl-[acyl-carrier protein] isomerase: BMEI1956; 3-hydroxyacyl-[acyl-carrier-protein] dehydratase: BMEI0832.
24. trans-Tetradec-2-enoyl-[acp] <=> Tetradecanoyl-[acp]. Tetradecanoyl-[acp] + NAD+ <=> trans-Tetradec-2-enoyl-[acp] + NADH + H+ (R04966, EC 1.3.1.9). Catalysed by enoyl-[acyl-carrier protein] reductase I: BMEI1512, BMEI1958. Alternatively: Tetradecanoyl-[acp] + NADP+ <=> trans-Tetradec-2-enoyl-[acp] + NADPH + H+ (R04967, EC 1.3.1.10). Catalysed by enoyl-[acyl-carrier protein] reductase I: BMEI1512, BMEI1958.
25. Tetradecanoyl-[acp] + Malonyl-[acyl-carrier protein] <=> 3-Oxohexadecanoyl-[acp]. Tetradecanoyl-[acp] + Malonyl-[acyl-carrier protein] <=> 3-Oxohexadecanoyl-[acp] + CO2 + Acyl-carrier protein (R04968, EC 2.3.1.179, 2.3.1.41). Catalysed by 3-oxoacyl-[acyl-carrier-protein] synthase I: BMEI1957; 3-oxoacyl-[acyl-carrier-protein] synthase II: BMEI1112, BMEI1113, BMEI1473.
26. 3-Oxohexadecanoyl-[acp] <=> (3R)-3-Hydroxypalmitoyl-[acyl-carrier protein]. (3R)-3-Hydroxypalmitoyl-[acyl-carrier protein] + NADP+ <=> 3-Oxohexadecanoyl-[acp] + NADPH + H+ (R04543, EC 1.1.1.100). Catalysed by 3-oxoacyl-[acyl-carrier protein] reductase: BMEI0032, BMEI1477, BMEII0063, BMEII0283, BMEII0514, BMEII0872.
27. (3R)-3-Hydroxypalmitoyl-[acyl-carrier protein] <=> trans-Hexadec-2-enoyl-[acp]. (3R)-3-Hydroxypalmitoyl-[acyl-carrier protein] <=> trans-Hexadec-2-enoyl-[acp] + H2O (R04544, EC 4.2.1.59). Catalysed by 3-hydroxyacyl-[acyl-carrier protein] dehydratase / trans-2-decenoyl-[acyl-carrier protein] isomerase: BMEI1956; 3-hydroxyacyl-[acyl-carrier-protein] dehydratase: BMEI0832.
28. trans-Hexadec-2-enoyl-[acp] <=> Hexadecanoyl-[acp]. Hexadecanoyl-[acp] + NAD+ <=> trans-Hexadec-2-enoyl-[acp] + NADH + H+ (R04969, EC 1.3.1.9). Catalysed by enoyl-[acyl-carrier protein] reductase I: BMEI1512, BMEI1958. Alternatively: Hexadecanoyl-[acp] + NADP+ <=> trans-Hexadec-2-enoyl-[acp] + NADPH + H+ (R04970, EC 1.3.1.10). Catalysed by enoyl-[acyl-carrier protein] reductase I: BMEI1512, BMEI1958.

Citrate cycle (TCA cycle, Krebs cycle) (module M00009, complete in this genome):
1. Acetyl-CoA + Oxaloacetate <=> Citrate. Citrate + CoA <=> Acetyl-CoA + H2O + Oxaloacetate (R00351, EC 2.3.3.1). Catalysed by citrate synthase: BMEI0836.
2. Citrate <=> Isocitrate. Citrate <=> cis-Aconitate + H2O (R01325, EC 4.2.1.3). Catalysed by aconitate hydratase: BMEI1855. Then: Isocitrate <=> cis-Aconitate + H2O (R01900, EC 4.2.1.3). Catalysed by aconitate hydratase: BMEI1855. Alternatively: Citrate <=> Isocitrate (R01324, EC 4.2.1.3). Catalysed by aconitate hydratase: BMEI1855.
3. Isocitrate <=> 2-Oxoglutarate. Isocitrate + NADP+ <=> Oxalosuccinate + NADPH + H+ (R01899, EC 1.1.1.42). Catalysed by isocitrate dehydrogenase: BMEI0791. Then: Oxalosuccinate <=> 2-Oxoglutarate + CO2 (R00268, EC 1.1.1.42). Catalysed by isocitrate dehydrogenase: BMEI0791. Alternatively: Isocitrate + NADP+ <=> 2-Oxoglutarate + CO2 + NADPH + H+ (R00267, EC 1.1.1.42). Catalysed by isocitrate dehydrogenase: BMEI0791.
4. 2-Oxoglutarate + Enzyme N6-(lipoyl)lysine => [Dihydrolipoyllysine-residue succinyltransferase] S-succinyldihydrolipoyllysine. 2-Oxoglutarate + Thiamin diphosphate <=> 3-Carboxy-1-hydroxypropyl-ThPP + CO2 (R00621, EC 1.2.4.2). Catalysed by 2-oxoglutarate dehydrogenase E1 component: BMEI0140. Then: 3-Carboxy-1-hydroxypropyl-ThPP + Enzyme N6-(lipoyl)lysine <=> [Dihydrolipoyllysine-residue succinyltransferase] S-succinyldihydrolipoyllysine + Thiamin diphosphate (R03316, EC 1.2.4.2). Catalysed by 2-oxoglutarate dehydrogenase E1 component: BMEI0140. Alternatively: 2-Oxoglutarate + Enzyme N6-(lipoyl)lysine <=> [Dihydrolipoyllysine-residue succinyltransferase] S-succinyldihydrolipoyllysine + CO2 (R01700, EC 1.2.4.2). Catalysed by 2-oxoglutarate dehydrogenase E1 component: BMEI0140.
5. [Dihydrolipoyllysine-residue succinyltransferase] S-succinyldihydrolipoyllysine => Succinyl-CoA + Enzyme N6-(dihydrolipoyl)lysine. Succinyl-CoA + Enzyme N6-(dihydrolipoyl)lysine <=> CoA + [Dihydrolipoyllysine-residue succinyltransferase] S-succinyldihydrolipoyllysine (R02570, EC 2.3.1.61). Catalysed by 2-oxoglutarate dehydrogenase E2 component (dihydrolipoamide succinyltransferase): BMEI0141.
6. Enzyme N6-(dihydrolipoyl)lysine <=> Enzyme N6-(lipoyl)lysine. Enzyme N6-(dihydrolipoyl)lysine + NAD+ <=> Enzyme N6-(lipoyl)lysine + NADH + H+ (R07618, EC 1.8.1.4). Catalysed by dihydrolipoyl dehydrogenase: BMEI0145, BMEI0857, BMEII0744, BMEII0745.
7. Succinyl-CoA <=> Succinate. ATP + Succinate + CoA <=> ADP + Orthophosphate + Succinyl-CoA (R00405, EC 6.2.1.5). Catalysed by succinyl-CoA synthetase alpha subunit: BMEI0139; succinyl-CoA synthetase beta subunit: BMEI0138. Alternatively: Succinyl-CoA + Acetate <=> Acetyl-CoA + Succinate (R10343, EC 2.8.3.18). Catalysed by succinyl-CoA:acetate CoA-transferase: BMEI0928.
8. Succinate <=> Fumarate. Quinone + Succinate <=> Hydroquinone + Fumarate (R02164, EC 1.3.5.1). Catalysed by succinate dehydrogenase flavoprotein subunit: BMEI0161; succinate dehydrogenase iron-sulfur subunit: BMEI0162; succinate dehydrogenase cytochrome b subunit: BMEI0159; succinate dehydrogenase membrane anchor subunit: BMEI0160.
9. Fumarate <=> (S)-Malate. (S)-Malate <=> Fumarate + H2O (R01082, EC 4.2.1.2). Catalysed by fumarate hydratase, class I: BMEI1016; fumarate hydratase, class II: BMEII1051.
10. (S)-Malate <=> Oxaloacetate. (S)-Malate + NAD+ <=> Oxaloacetate + NADH + H+ (R00342, EC 1.1.1.37). Catalysed by malate dehydrogenase: BMEI0137.

Tetrahydrofolate biosynthesis, GTP => THF (module M00126, complete in this genome):
1. GTP <=> Formamidopyrimidine nucleoside triphosphate. GTP + H2O <=> Formamidopyrimidine nucleoside triphosphate (R00428, EC 3.5.4.16). Catalysed by GTP cyclohydrolase IA: BMEI0910.
2. Formamidopyrimidine nucleoside triphosphate <=> 2,5-Diaminopyrimidine nucleoside triphosphate. Formamidopyrimidine nucleoside triphosphate + H2O <=> 2,5-Diaminopyrimidine nucleoside triphosphate + Formate (R05046, EC 3.5.4.16). Catalysed by GTP cyclohydrolase IA: BMEI0910.
3. 2,5-Diaminopyrimidine nucleoside triphosphate <=> 2,5-Diamino-6-(5'-triphosphoryl-3',4'-trihydroxy-2'-oxopentyl)-amino-4-oxopyrimidine (R05048, EC 3.5.4.16). Catalysed by GTP cyclohydrolase IA: BMEI0910.
4. 2,5-Diamino-6-(5'-triphosphoryl-3',4'-trihydroxy-2'-oxopentyl)-amino-4-oxopyrimidine <=> 7,8-Dihydroneopterin 3'-triphosphate. 7,8-Dihydroneopterin 3'-triphosphate + H2O <=> 2,5-Diamino-6-(5'-triphosphoryl-3',4'-trihydroxy-2'-oxopentyl)-amino-4-oxopyrimidine (R04639, EC 3.5.4.16). Catalysed by GTP cyclohydrolase IA: BMEI0910.
5. 7,8-Dihydroneopterin 3'-triphosphate <=> Dihydroneopterin phosphate. Reaction R04638. No gene is listed for this step.
6. Dihydroneopterin phosphate <=> 7,8-Dihydroneopterin. Reaction R04621. No gene is listed for this step.
* Alternative to steps 5-6: 7,8-Dihydroneopterin 3'-triphosphate <=> 7,8-Dihydroneopterin. 7,8-Dihydroneopterin 3'-triphosphate + 3 H2O <=> 7,8-Dihydroneopterin + 3 Orthophosphate (R04620, EC 3.1.3.1). Catalysed by alkaline phosphatase: BMEI0790, BMEII0655.
7. 7,8-Dihydroneopterin <=> 6-(Hydroxymethyl)-7,8-dihydropterin. 7,8-Dihydroneopterin <=> Glycolaldehyde + 6-(Hydroxymethyl)-7,8-dihydropterin (R03504, EC 4.1.2.25). Catalysed by 7,8-dihydroneopterin aldolase/epimerase/oxygenase: BMEI0955.
8. 6-(Hydroxymethyl)-7,8-dihydropterin <=> 6-Hydroxymethyl-7,8-dihydropterin diphosphate. ATP + 6-(Hydroxymethyl)-7,8-dihydropterin <=> AMP + 6-Hydroxymethyl-7,8-dihydropterin diphosphate (R03503, EC 2.7.6.3). Catalysed by 2-amino-4-hydroxy-6-hydroxymethyldihydropteridine diphosphokinase: BMEI0954.
9. From the product of step 7: 6-(Hydroxymethyl)-7,8-dihydropterin <=> Dihydropteroate. 6-(Hydroxymethyl)-7,8-dihydropterin + 4-Aminobenzoate <=> Dihydropteroate + H2O (R03066, EC 2.5.1.15). Catalysed by dihydropteroate synthase: BMEI0956.
10. From the product of step 8: 6-Hydroxymethyl-7,8-dihydropterin diphosphate <=> Dihydropteroate. 6-Hydroxymethyl-7,8-dihydropterin diphosphate + 4-Aminobenzoate <=> Diphosphate + Dihydropteroate (R03067, EC 2.5.1.15). Catalysed by dihydropteroate synthase: BMEI0956.
11. Dihydropteroate <=> Dihydrofolate. ATP + Dihydropteroate + L-Glutamate <=> ADP + Orthophosphate + Dihydrofolate (R02237, EC 6.3.2.12, 6.3.2.17). Catalysed by dihydrofolate synthase / folylpolyglutamate synthase: BMEI2021.
12. Dihydrofolate <=> Tetrahydrofolate. Tetrahydrofolate + NAD+ <=> Dihydrofolate + NADH + H+ (R00936, EC 1.5.1.3). Catalysed by dihydrofolate reductase: BMEI0609. Alternatively: Tetrahydrofolate + NADP+ <=> Dihydrofolate + NADPH + H+ (R00939, EC 1.5.1.3). Catalysed by dihydrofolate reductase: BMEI0609.

Pentose phosphate pathway (Pentose phosphate cycle) (module M00004, complete in this genome):
1. beta-D-Glucose 6-phosphate <=> D-Glucono-1,5-lactone 6-phosphate. beta-D-Glucose 6-phosphate + NADP+ <=> D-Glucono-1,5-lactone 6-phosphate + NADPH + H+ (R02736, EC 1.1.1.363, 1.1.1.49). Catalysed by glucose-6-phosphate 1-dehydrogenase: BMEII0513. Alternatively: beta-D-Glucose 6-phosphate + NAD+ <=> D-Glucono-1,5-lactone 6-phosphate + NADH + H+ (R10907, EC 1.1.1.363). Catalysed by glucose-6-phosphate 1-dehydrogenase: BMEII0513.
2. D-Glucono-1,5-lactone 6-phosphate <=> 6-Phospho-D-gluconate. D-Glucono-1,5-lactone 6-phosphate + H2O <=> 6-Phospho-D-gluconate (R02035, EC 3.1.1.31). Catalysed by 6-phosphogluconolactonase: BMEII0512.
3. 6-Phospho-D-gluconate <=> D-Ribulose 5-phosphate. 6-Phospho-D-gluconate + NADP+ <=> D-Ribulose 5-phosphate + CO2 + NADPH + H+ (R01528, EC 1.1.1.44). Catalysed by 6-phosphogluconate dehydrogenase: BMEII1124. Alternatively: 6-Phospho-D-gluconate + NAD+ <=> D-Ribulose 5-phosphate + CO2 + NADH + H+ (R10221, EC 1.1.1.343). Catalysed by 6-phosphogluconate dehydrogenase: BMEII1124.
4. D-Ribulose 5-phosphate <=> D-Xylulose 5-phosphate (R01529, EC 5.1.3.1). Catalysed by ribulose-phosphate 3-epimerase: BMEI1116.
5. From the product of step 3: D-Ribulose 5-phosphate <=> D-Ribose 5-phosphate. D-Ribose 5-phosphate <=> D-Ribulose 5-phosphate (R01056, EC 5.3.1.6). Catalysed by ribose 5-phosphate isomerase A: BMEI0974.
6. D-Ribose 5-phosphate + D-Xylulose 5-phosphate <=> Sedoheptulose 7-phosphate + D-Glyceraldehyde 3-phosphate. Sedoheptulose 7-phosphate + D-Glyceraldehyde 3-phosphate <=> D-Ribose 5-phosphate + D-Xylulose 5-phosphate (R01641, EC 2.2.1.1). Catalysed by transketolase: BMEI0311.
7. Sedoheptulose 7-phosphate + D-Glyceraldehyde 3-phosphate <=> D-Erythrose 4-phosphate + D-Fructose 6-phosphate (R08575, EC 2.2.1.2). Catalysed by transaldolase: BMEI0244.
8. D-Erythrose 4-phosphate + D-Xylulose 5-phosphate <=> D-Fructose 6-phosphate + D-Glyceraldehyde 3-phosphate. D-Fructose 6-phosphate + D-Glyceraldehyde 3-phosphate <=> D-Erythrose 4-phosphate + D-Xylulose 5-phosphate (R01067, EC 2.2.1.1). Catalysed by transketolase: BMEI0311.
9. D-Fructose 6-phosphate <=> alpha-D-Glucose 6-phosphate. alpha-D-Glucose 6-phosphate <=> D-Fructose 6-phosphate (R13199, EC 5.3.1.9). Catalysed by glucose-6-phosphate isomerase: BMEI1636.
10. alpha-D-Glucose 6-phosphate <=> beta-D-Glucose 6-phosphate (R02739, EC 5.3.1.9). Catalysed by glucose-6-phosphate isomerase: BMEI1636.

Valine/isoleucine biosynthesis, pyruvate => valine / 2-oxobutanoate => isoleucine (module M00019, complete in this genome):
1. Pyruvate <=> (S)-2-Acetolactate. (S)-2-Acetolactate + CO2 <=> 2 Pyruvate (R00226, EC 2.2.1.6). Catalysed by acetolactate synthase I/II/III large subunit: BMEI0617, BMEII0351; acetolactate synthase I/III small subunit: BMEI0618.
2. (S)-2-Acetolactate <=> 3-Hydroxy-3-methyl-2-oxobutanoic acid (R05071, EC 1.1.1.86). Catalysed by ketol-acid reductoisomerase: BMEI0624.
3. 3-Hydroxy-3-methyl-2-oxobutanoic acid => (R)-2,3-Dihydroxy-3-methylbutanoate. (R)-2,3-Dihydroxy-3-methylbutanoate + NADP+ <=> 3-Hydroxy-3-methyl-2-oxobutanoic acid + NADPH + H+ (R04440, EC 1.1.1.86). Catalysed by ketol-acid reductoisomerase: BMEI0624.
* Alternative to steps 2-3: (S)-2-Acetolactate => (R)-2,3-Dihydroxy-3-methylbutanoate. (R)-2,3-Dihydroxy-3-methylbutanoate + NADP+ <=> (S)-2-Acetolactate + NADPH + H+ (R04439, EC 1.1.1.86). Catalysed by ketol-acid reductoisomerase: BMEI0624.
4. (R)-2,3-Dihydroxy-3-methylbutanoate <=> 3-Methyl-2-oxobutanoic acid. (R)-2,3-Dihydroxy-3-methylbutanoate <=> 3-Methyl-2-oxobutanoic acid + H2O (R04441, EC 4.2.1.9). Catalysed by dihydroxy-acid dehydratase: BMEI1848.
5. 3-Methyl-2-oxobutanoic acid <=> L-Valine. L-Valine + 2-Oxoglutarate <=> 3-Methyl-2-oxobutanoic acid + L-Glutamate (R01214, EC 2.6.1.42). Catalysed by branched-chain amino acid aminotransferase: BMEII0612, BMEII0613.
6. New starting compound: 2-Oxobutanoate <=> (S)-2-Aceto-2-hydroxybutanoate. Pyruvate + 2-Oxobutanoate <=> (S)-2-Aceto-2-hydroxybutanoate + CO2 (R08648, EC 2.2.1.6). Catalysed by acetolactate synthase I/II/III large subunit: BMEI0617, BMEII0351; acetolactate synthase I/III small subunit: BMEI0618.
7. (S)-2-Aceto-2-hydroxybutanoate <=> (R)-3-Hydroxy-3-methyl-2-oxopentanoate (R05069, EC 1.1.1.86). Catalysed by ketol-acid reductoisomerase: BMEI0624.
8. (R)-3-Hydroxy-3-methyl-2-oxopentanoate => (R)-2,3-Dihydroxy-3-methylpentanoate. (R)-2,3-Dihydroxy-3-methylpentanoate + NADP+ <=> (R)-3-Hydroxy-3-methyl-2-oxopentanoate + NADPH + H+ (R05068, EC 1.1.1.86). Catalysed by ketol-acid reductoisomerase: BMEI0624.
9. (R)-2,3-Dihydroxy-3-methylpentanoate <=> (S)-3-Methyl-2-oxopentanoic acid. (R)-2,3-Dihydroxy-3-methylpentanoate <=> (S)-3-Methyl-2-oxopentanoic acid + H2O (R05070, EC 4.2.1.9). Catalysed by dihydroxy-acid dehydratase: BMEI1848.
10. (S)-3-Methyl-2-oxopentanoic acid <=> L-Isoleucine. L-Isoleucine + 2-Oxoglutarate <=> (S)-3-Methyl-2-oxopentanoic acid + L-Glutamate (R02199, EC 2.6.1.42). Catalysed by branched-chain amino acid aminotransferase: BMEII0612, BMEII0613.

De novo purine biosynthesis, PRPP + glutamine => IMP (module M00048, complete in this genome):
1. 5-Phospho-alpha-D-ribose 1-diphosphate + L-Glutamine <=> 5-Phosphoribosylamine. 5-Phosphoribosylamine + Diphosphate + L-Glutamate <=> L-Glutamine + 5-Phospho-alpha-D-ribose 1-diphosphate + H2O (R01072, EC 2.4.2.14). Catalysed by amidophosphoribosyltransferase: BMEI1488.
2. 5-Phosphoribosylamine <=> 5'-Phosphoribosylglycinamide. ATP + 5-Phosphoribosylamine + Glycine <=> ADP + Orthophosphate + 5'-Phosphoribosylglycinamide (R04144, EC 6.3.4.13). Catalysed by phosphoribosylamine---glycine ligase: BMEI1519.
3. 5'-Phosphoribosylglycinamide <=> 5'-Phosphoribosyl-N-formylglycinamide. 10-Formyltetrahydrofolate + 5'-Phosphoribosylglycinamide <=> Tetrahydrofolate + 5'-Phosphoribosyl-N-formylglycinamide (R04325, EC 2.1.2.2). Catalysed by phosphoribosylglycinamide formyltransferase 1: BMEI1241.
4. 5'-Phosphoribosyl-N-formylglycinamide <=> 2-(Formamido)-N1-(5'-phosphoribosyl)acetamidine. ATP + 5'-Phosphoribosyl-N-formylglycinamide + L-Glutamine + H2O <=> ADP + Orthophosphate + 2-(Formamido)-N1-(5'-phosphoribosyl)acetamidine + L-Glutamate (R04463, EC 6.3.5.3). Catalysed by phosphoribosylformylglycinamidine synthase subunit PurS: BMEI1123; phosphoribosylformylglycinamidine synthase subunit PurQ / glutaminase: BMEI1124; phosphoribosylformylglycinamidine synthase subunit PurL: BMEI1127.
5. 2-(Formamido)-N1-(5'-phosphoribosyl)acetamidine <=> Aminoimidazole ribotide. ATP + 2-(Formamido)-N1-(5'-phosphoribosyl)acetamidine <=> ADP + Orthophosphate + Aminoimidazole ribotide (R04208, EC 6.3.3.1). Catalysed by phosphoribosylformylglycinamidine cyclo-ligase: BMEI1240.
6. Aminoimidazole ribotide <=> 5-Carboxyamino-1-(5-phospho-D-ribosyl)imidazole. ATP + Aminoimidazole ribotide + HCO3- <=> ADP + Orthophosphate + 5-Carboxyamino-1-(5-phospho-D-ribosyl)imidazole (R07404, EC 6.3.4.18). Catalysed by 5-(carboxyamino)imidazole ribonucleotide synthase: BMEI0295.
7. 5-Carboxyamino-1-(5-phospho-D-ribosyl)imidazole <=> 1-(5-Phospho-D-ribosyl)-5-amino-4-imidazolecarboxylate (R07405, EC 5.4.99.18). Catalysed by 5-(carboxyamino)imidazole ribonucleotide mutase: BMEI0296.
8. 1-(5-Phospho-D-ribosyl)-5-amino-4-imidazolecarboxylate <=> 1-(5'-Phosphoribosyl)-5-amino-4-(N-succinocarboxamide)-imidazole. ATP + 1-(5-Phospho-D-ribosyl)-5-amino-4-imidazolecarboxylate + L-Aspartate <=> ADP + Orthophosphate + 1-(5'-Phosphoribosyl)-5-amino-4-(N-succinocarboxamide)-imidazole (R04591, EC 6.3.2.6). Catalysed by phosphoribosylaminoimidazole-succinocarboxamide synthase: BMEI1122.
9. 1-(5'-Phosphoribosyl)-5-amino-4-(N-succinocarboxamide)-imidazole <=> 1-(5'-Phosphoribosyl)-5-amino-4-imidazolecarboxamide. 1-(5'-Phosphoribosyl)-5-amino-4-(N-succinocarboxamide)-imidazole <=> Fumarate + 1-(5'-Phosphoribosyl)-5-amino-4-imidazolecarboxamide (R04559, EC 4.3.2.2). Catalysed by adenylosuccinate lyase: BMEI1117.
10. 1-(5'-Phosphoribosyl)-5-amino-4-imidazolecarboxamide <=> 1-(5'-Phosphoribosyl)-5-formamido-4-imidazolecarboxamide. 10-Formyltetrahydrofolate + 1-(5'-Phosphoribosyl)-5-amino-4-imidazolecarboxamide <=> Tetrahydrofolate + 1-(5'-Phosphoribosyl)-5-formamido-4-imidazolecarboxamide (R04560, EC 2.1.2.3). Catalysed by phosphoribosylaminoimidazolecarboxamide formyltransferase / IMP cyclohydrolase: BMEI0233.
11. 1-(5'-Phosphoribosyl)-5-formamido-4-imidazolecarboxamide <=> IMP. IMP + H2O <=> 1-(5'-Phosphoribosyl)-5-formamido-4-imidazolecarboxamide (R01127, EC 3.5.4.10). Catalysed by phosphoribosylaminoimidazolecarboxamide formyltransferase / IMP cyclohydrolase: BMEI0233.

Histidine biosynthesis, PRPP => histidine (module M00026, complete in this genome):
1. 5-Phospho-alpha-D-ribose 1-diphosphate <=> 1-(5-Phospho-D-ribosyl)-ATP. 1-(5-Phospho-D-ribosyl)-ATP + Diphosphate <=> ATP + 5-Phospho-alpha-D-ribose 1-diphosphate (R01071, EC 2.4.2.17). Catalysed by ATP phosphoribosyltransferase: BMEII1054; ATP phosphoribosyltransferase regulatory subunit: BMEII1055.
2. 1-(5-Phospho-D-ribosyl)-ATP <=> Phosphoribosyl-AMP. 1-(5-Phospho-D-ribosyl)-ATP + H2O <=> Phosphoribosyl-AMP + Diphosphate (R04035, EC 3.6.1.31). Catalysed by phosphoribosyl-ATP pyrophosphohydrolase: BMEI2040.
3. Phosphoribosyl-AMP <=> 5-(5-Phospho-D-ribosylaminoformimino)-1-(5-phosphoribosyl)-imidazole-4-carboxamide. Phosphoribosyl-AMP + H2O <=> 5-(5-Phospho-D-ribosylaminoformimino)-1-(5-phosphoribosyl)-imidazole-4-carboxamide (R04037, EC 3.5.4.19). Catalysed by phosphoribosyl-AMP cyclohydrolase: BMEI0909.
4. 5-(5-Phospho-D-ribosylaminoformimino)-1-(5-phosphoribosyl)-imidazole-4-carboxamide <=> N-(5'-Phospho-D-1'-ribulosylformimino)-5-amino-1-(5''-phospho-D-ribosyl)-4-imidazolecarboxamide (R04640, EC 5.3.1.16). Catalysed by phosphoribosylformimino-5-aminoimidazole carboxamide ribotide isomerase: BMEI2042.
5. N-(5'-Phospho-D-1'-ribulosylformimino)-5-amino-1-(5''-phospho-D-ribosyl)-4-imidazolecarboxamide <=> D-erythro-1-(Imidazol-4-yl)glycerol 3-phosphate. N-(5'-Phospho-D-1'-ribulosylformimino)-5-amino-1-(5''-phospho-D-ribosyl)-4-imidazolecarboxamide + L-Glutamine <=> D-erythro-1-(Imidazol-4-yl)glycerol 3-phosphate + 1-(5'-Phosphoribosyl)-5-amino-4-imidazolecarboxamide + L-Glutamate (R04558, EC 4.3.2.10). Catalysed by imidazole glycerol-phosphate synthase subunit HisF: BMEI2041; imidazole glycerol-phosphate synthase subunit HisH: BMEI2043.
6. D-erythro-1-(Imidazol-4-yl)glycerol 3-phosphate <=> 3-(Imidazol-4-yl)-2-oxopropyl phosphate. D-erythro-1-(Imidazol-4-yl)glycerol 3-phosphate <=> 3-(Imidazol-4-yl)-2-oxopropyl phosphate + H2O (R03457, EC 4.2.1.19). Catalysed by imidazoleglycerol-phosphate dehydratase: BMEI2045.
7. 3-(Imidazol-4-yl)-2-oxopropyl phosphate <=> L-Histidinol phosphate. L-Histidinol phosphate + 2-Oxoglutarate <=> 3-(Imidazol-4-yl)-2-oxopropyl phosphate + L-Glutamate (R03243, EC 2.6.1.9). Catalysed by histidinol-phosphate aminotransferase: BMEI0080, BMEI1308, BMEI1309.
8. L-Histidinol phosphate <=> L-Histidinol. L-Histidinol phosphate + H2O <=> L-Histidinol + Orthophosphate (R03013, EC 3.1.3.15). Catalysed by histidinol-phosphatase: BMEII0048.
9. L-Histidinol <=> L-Histidinal. L-Histidinol + NAD+ <=> L-Histidinal + NADH + H+ (R03012, EC 1.1.1.23). Catalysed by histidinol dehydrogenase: BMEI1668.
10. L-Histidinal <=> L-Histidine. L-Histidinal + H2O + NAD+ <=> L-Histidine + NADH + H+ (R01163, EC 1.1.1.23). Catalysed by histidinol dehydrogenase: BMEI1668.

Lysine biosynthesis, succinyl-DAP pathway, aspartate => lysine (module M00016, complete in this genome):
1. L-Aspartate <=> 4-Phospho-L-aspartate. ATP + L-Aspartate <=> ADP + 4-Phospho-L-aspartate (R00480, EC 2.7.2.4). Catalysed by aspartate kinase: BMEI0189.
2. 4-Phospho-L-aspartate <=> L-Aspartate 4-semialdehyde. L-Aspartate 4-semialdehyde + Orthophosphate + NADP+ <=> 4-Phospho-L-aspartate + NADPH + H+ (R02291, EC 1.2.1.11). Catalysed by aspartate-semialdehyde dehydrogenase: BMEII0407.
3. L-Aspartate 4-semialdehyde <=> (2S,4S)-4-Hydroxy-2,3,4,5-tetrahydrodipicolinate. L-Aspartate 4-semialdehyde + Pyruvate <=> (2S,4S)-4-Hydroxy-2,3,4,5-tetrahydrodipicolinate + H2O (R10147, EC 4.3.3.7). Catalysed by 4-hydroxy-tetrahydrodipicolinate synthase: BMEI1301, BMEII0862.
4. (2S,4S)-4-Hydroxy-2,3,4,5-tetrahydrodipicolinate <=> 2,3,4,5-Tetrahydrodipicolinate. 2,3,4,5-Tetrahydrodipicolinate + NAD+ + H2O <=> (2S,4S)-4-Hydroxy-2,3,4,5-tetrahydrodipicolinate + NADH + H+ (R04198, EC 1.17.1.8). Catalysed by 4-hydroxy-tetrahydrodipicolinate reductase: BMEII0249. Alternatively: 2,3,4,5-Tetrahydrodipicolinate + NADP+ + H2O <=> (2S,4S)-4-Hydroxy-2,3,4,5-tetrahydrodipicolinate + NADPH + H+ (R04199, EC 1.17.1.8). Catalysed by 4-hydroxy-tetrahydrodipicolinate reductase: BMEII0249.
5. 2,3,4,5-Tetrahydrodipicolinate <=> N-Succinyl-2-L-amino-6-oxoheptanedioate. Succinyl-CoA + 2,3,4,5-Tetrahydrodipicolinate + H2O <=> CoA + N-Succinyl-2-L-amino-6-oxoheptanedioate (R04365, EC 2.3.1.117). Catalysed by 2,3,4,5-tetrahydropyridine-2,6-dicarboxylate N-succinyltransferase: BMEII0270.
6. N-Succinyl-2-L-amino-6-oxoheptanedioate <=> N-Succinyl-LL-2,6-diaminoheptanedioate. N-Succinyl-LL-2,6-diaminoheptanedioate + 2-Oxoglutarate <=> N-Succinyl-2-L-amino-6-oxoheptanedioate + L-Glutamate (R04475, EC 2.6.1.17). Catalysed by acetylornithine/N-succinyldiaminopimelate aminotransferase: BMEI1621.
7. N-Succinyl-LL-2,6-diaminoheptanedioate <=> LL-2,6-Diaminoheptanedioate. N-Succinyl-LL-2,6-diaminoheptanedioate + H2O <=> Succinate + LL-2,6-Diaminoheptanedioate (R02734, EC 3.5.1.18). Catalysed by succinyl-diaminopimelate desuccinylase: BMEII0268.
8. LL-2,6-Diaminoheptanedioate <=> meso-2,6-Diaminoheptanedioate (R02735, EC 5.1.1.7). Catalysed by diaminopimelate epimerase: BMEI0133.
9. meso-2,6-Diaminoheptanedioate <=> L-Lysine. meso-2,6-Diaminoheptanedioate <=> L-Lysine + CO2 (R00451, EC 4.1.1.20). Catalysed by diaminopimelate decarboxylase: BMEI0084.

Leucine degradation, leucine => acetoacetate + acetyl-CoA (module M00036, complete in this genome):
1. L-Leucine <=> 4-Methyl-2-oxopentanoate. L-Leucine + 2-Oxoglutarate <=> 4-Methyl-2-oxopentanoate + L-Glutamate (R01090, EC 2.6.1.42). Catalysed by branched-chain amino acid aminotransferase: BMEII0612, BMEII0613.
2. 4-Methyl-2-oxopentanoate + Enzyme N6-(lipoyl)lysine => [Dihydrolipoyllysine-residue (2-methylpropanoyl)transferase] S-(3-methylbutanoyl)dihydrolipoyllysine. 4-Methyl-2-oxopentanoate + Thiamin diphosphate <=> 3-Methyl-1-hydroxybutyl-ThPP + CO2 (R07601, EC 1.2.4.4). Catalysed by 2-oxoisovalerate dehydrogenase E1 component subunit alpha: BMEII0748; 2-oxoisovalerate dehydrogenase E1 component subunit beta: BMEII0747; 2-oxoisovalerate dehydrogenase E1 component: BMEII0061, BMEII0216. Then: 3-Methyl-1-hydroxybutyl-ThPP + Enzyme N6-(lipoyl)lysine <=> [Dihydrolipoyllysine-residue (2-methylpropanoyl)transferase] S-(3-methylbutanoyl)dihydrolipoyllysine + Thiamin diphosphate (R07602, EC 1.2.4.4). Catalysed by 2-oxoisovalerate dehydrogenase E1 component subunit alpha: BMEII0748; 2-oxoisovalerate dehydrogenase E1 component subunit beta: BMEII0747; 2-oxoisovalerate dehydrogenase E1 component: BMEII0061, BMEII0216.
